Rubisco shunt in Nostoc punctiforme
Subsystem of Nostoc-punctiforme (paromita98/RECONSTRUCTION-OF-GENOME-SCALE-METABOLIC-MODEL), a genome-scale metabolic model of Nostoc punctiforme. It holds 28 reactions and 10 genes.

- 2-Phospho-D-glycerate <=> H2O + Phosphoenolpyruvate in the cytosol. 2-phospho-D-glycerate hydro-lyase (phosphoenolpyruvate-forming) (EC 4.2.1.11), encoded by NC_010628_1_4408911_4407643.
- H+ + ADP + Phosphoenolpyruvate => Pyruvate + ATP in the cytosol. ATP:pyruvate 2-O-phosphotransferase (EC 2.7.1.40), encoded by NC_010628_1_48087_46675 or NC_010628_1_5362188_5363921.
- H+ + Phosphoenolpyruvate + GDP => Pyruvate + GTP in the cytosol. GTP:pyruvate 2-O-phosphotransferase (EC 2.7.1.40), encoded by NC_010628_1_48087_46675 or NC_010628_1_5362188_5363921.
- H+ + Phosphoenolpyruvate + CDP => Pyruvate + CTP in the cytosol. CTP:pyruvate 2-O-phosphotransferase (EC 2.7.1.40), encoded by NC_010628_1_48087_46675 or NC_010628_1_5362188_5363921.
- H+ + UDP + Phosphoenolpyruvate => Pyruvate + UTP in the cytosol. UTP:pyruvate 2-O-phosphotransferase (EC 2.7.1.40), encoded by NC_010628_1_48087_46675 or NC_010628_1_5362188_5363921.
- H+ + Phosphoenolpyruvate + IDP => Pyruvate + ITP in the cytosol. ITP:pyruvate 2-O-phosphotransferase (EC 2.7.1.40), encoded by NC_010628_1_48087_46675 or NC_010628_1_5362188_5363921.
- H+ + Phosphoenolpyruvate + dADP => Pyruvate + dATP in the cytosol. dATP:pyruvate 2-O-phosphotransferase (EC 2.7.1.40), encoded by NC_010628_1_48087_46675 or NC_010628_1_5362188_5363921.
- H+ + Phosphoenolpyruvate + dGDP => Pyruvate + dGTP in the cytosol. dGTP:pyruvate 2-O-phosphotransferase (EC 2.7.1.40), encoded by NC_010628_1_48087_46675 or NC_010628_1_5362188_5363921.
- H+ + Phosphoenolpyruvate + NDP => Pyruvate + NTP in the cytosol. NTP:pyruvate O2-phosphotransferase (EC 2.7.1.40), encoded by NC_010628_1_48087_46675 or NC_010628_1_5362188_5363921.
- 2-Phospho-D-glycerate <=> 3-Phosphoglycerate in the cytosol. 2-Phospho-D-glycerate 2,3-phosphomutase (EC 5.4.2.12), encoded by NC_010628_1_5442279_5440747.
- 3-Phospho-D-erythronate <=> H2O + Phosphoenol-4-deoxy-3-tetrulosonate in the cytosol. 3-Phospho-D-erythronate hydro-lyase (EC 4.2.1.11), encoded by NC_010628_1_4408911_4407643.
- L-ribulose-5-phosphate <=> L-Xylulose 5-phosphate in the cytosol. Ribulose Phosphate 3 Epimerase (EC 5.1.3.1), encoded by NC_010628_1_1895564_1896250.
- H2O + CO2 + D-Ribulose 1,5-bisphosphate => 2 H+ + 2 3-Phosphoglycerate in the cytosol. 3-phospho-D-glycerate carboxy-lyase (dimerizing; D-ribulose-1,5-bisphosphate-forming) (EC 4.1.1.39), encoded by NC_010628_1_5263621_5265027.
- ribose-5-phosphate <=> D-Ribulose5-phosphate in the cytosol. D-ribose-5-phosphate aldose-ketose-isomerase (EC 5.3.1.6), no gene assigned.
- ATP + D-Ribulose5-phosphate => H+ + D-Ribulose 1,5-bisphosphate + ADP in the cytosol. ATP:D-ribulose-5-phosphate 1-phosphotransferase (EC 2.7.1.19), encoded by NC_010628_1_3411630_3412631.
- O2 + D-Ribulose 1,5-bisphosphate => 2 H+ + 3-Phosphoglycerate + 2-Phosphoglycolate in the cytosol. D-Ribulose 1,5-bisphosphate oxygenase (EC 4.1.1.39), encoded by NC_010628_1_5263621_5265027.
- D-Ribulose5-phosphate <=> D-Xylulose5-phosphate in the cytosol. D-Ribulose-5-phosphate 3-epimerase (EC 5.1.3.1), encoded by NC_010628_1_1895564_1896250.
- D-fructose-6-phosphate + Glyceraldehyde3-phosphate <=> D-Xylulose5-phosphate + D-Erythrose4-phosphate in the cytosol. D-Fructose 6-phosphate:D-glyceraldehyde-3-phosphate glycolaldehyde transferase (EC 2.2.1.1), encoded by NC_010628_1_5666549_5664558.
- Glyceraldehyde3-phosphate + Sedoheptulose7-phosphate <=> ribose-5-phosphate + D-Xylulose5-phosphate in the cytosol. Sedoheptulose-7-phosphate:D-glyceraldehyde-3-phosphate glycolaldehyde transferase (EC 2.2.1.1), encoded by NC_010628_1_5666549_5664558.
- ribose-5-phosphate + Aminofructose 6-phosphate <=> Sedoheptulose7-phosphate + Iminoerythrose 4-phosphate in the cytosol. sedoheptulose-7-phosphate:D-glyceraldehyde-3-phosphate glycolaldehydetransferase (EC 2.2.1.1), encoded by NC_010628_1_5666549_5664558.
- Glyceraldehyde3-phosphate + Sedoheptulose7-phosphate <=> D-fructose-6-phosphate + D-Erythrose4-phosphate in the cytosol. sedoheptulose-7-phosphate:D-glyceraldehyde-3-phosphate glyceronetransferase (EC 2.2.1.2), encoded by NC_010628_1_46416_45421 or NC_010628_1_5056878_5057963.
- Glyceraldehyde3-phosphate + 6-O-phosphonato-beta-D-fructofuranose <=> D-Xylulose5-phosphate + D-Erythrose4-phosphate in the cytosol. beta-D-Fructose 6-phosphate:D-glyceraldehyde-3-phosphate glycolaldehyde transferase (EC 2.2.1.1), encoded by NC_010628_1_5666549_5664558.
- TPP + D-Xylulose5-phosphate <=> Glyceraldehyde3-phosphate + 2-(1,2-Dihydroxyethyl)-TPP in the cytosol. D-xylulose-5-phosphate:thiamin diphosphate glycolaldehydetransferase (EC 2.2.1.1), encoded by NC_010628_1_5666549_5664558.
- Glyceraldehyde3-phosphate + Sedoheptulose7-phosphate <=> D-Xylulose5-phosphate + alpha-D-Ribose 5-phosphate in the cytosol. Sedoheptulose-7-phosphate:D-glyceraldehyde-3-phosphate glycolaldehyde transferase (EC 2.2.1.1), encoded by NC_010628_1_5666549_5664558.
- alpha-D-Ribose 5-phosphate <=> D-Ribulose5-phosphate in the cytosol. D-ribose-5-phosphate aldose-ketose-isomerase (EC 5.3.1.6), no gene assigned.
- Aminofructose 6-phosphate + alpha-D-Ribose 5-phosphate <=> Sedoheptulose7-phosphate + Iminoerythrose 4-phosphate in the cytosol. sedoheptulose-7-phosphate:D-glyceraldehyde-3-phosphate glycolaldehydetransferase (EC 2.2.1.1), encoded by NC_010628_1_5666549_5664558.
- TPP + Sedoheptulose7-phosphate <=> ribose-5-phosphate + 2-(1,2-Dihydroxyethyl)-TPP in the cytosol. D-Sedoheptulose-7-phosphate:thiamin diphosphate glycolaldehydetransferase (EC 2.2.1.1), encoded by NC_010628_1_5666549_5664558.
- TPP + Sedoheptulose7-phosphate <=> 2-(1,2-Dihydroxyethyl)-TPP + alpha-D-Ribose 5-phosphate in the cytosol. D-Sedoheptulose-7-phosphate:thiamin diphosphate glycolaldehydetransferase (EC 2.2.1.1), encoded by NC_010628_1_5666549_5664558.

Genes: NC_010628_1_5263621_5265027, NC_010628_1_48087_46675, NC_010628_1_5362188_5363921, NC_010628_1_4408911_4407643, NC_010628_1_5666549_5664558, NC_010628_1_5442279_5440747, NC_010628_1_3411630_3412631, NC_010628_1_1895564_1896250, NC_010628_1_46416_45421, NC_010628_1_5056878_5057963